Pathway: Metabolic pathways - Nocardia tengchongensis (part 7 of 9)
KEGG pathway ntc01100
Organism: Nocardia tengchongensis (Prokaryotes > Bacteria > Actinomycetota > Nocardia)
Genes are placed on KEGG's reference pathway by orthology. The organism may not use every step.

[Further reactions]
- Phosphoenolpyruvate <=> Enolpyruvoyl-2-diphospho-5'-guanosine. Phosphoenolpyruvate + GTP <=> Enolpyruvoyl-2-diphospho-5'-guanosine + Diphosphate (R12646, EC 2.7.7.105). Catalysed by 2-phospho-L-lactate/phosphoenolpyruvate guanylyltransferase: cofC.
- Enolpyruvoyl-2-diphospho-5'-guanosine <=> Dehydro coenzyme F420-0. Enolpyruvoyl-2-diphospho-5'-guanosine + 7,8-Didemethyl-8-hydroxy-5-deazariboflavin <=> GMP + Dehydro coenzyme F420-0 (R12648, EC 2.7.8.28). Catalysed by LPPG:FO 2-phospho-L-lactate transferase: KHQ06_12815.
- Dehydro coenzyme F420-0 <=> Coenzyme F420-0. Coenzyme F420-0 + FMN <=> Dehydro coenzyme F420-0 + Reduced FMN (R12720, EC 1.3.8.17). Catalysed by dehydro coenzyme F420 reductase / coenzyme F420-0:L-glutamate ligase / coenzyme F420-1:gamma-L-glutamate ligase: KHQ06_12820.
- 2-Oxoglutarate <=> Succinyl-CoA. 2-Oxoglutarate + CoA + NAD+ <=> Succinyl-CoA + CO2 + NADH + H+ (R08549, EC 1.2.1.105). Catalysed by dihydrolipoyl dehydrogenase: lpdA.
- D-Glutamate <=> D-Glutamine. D-Glutamine + H2O <=> D-Glutamate + Ammonia (R01579, EC 3.5.1.2). Catalysed by glutaminase: glsA; phosphoribosylformylglycinamidine synthase subunit PurQ / glutaminase: purQ.
- trans,trans-Farnesyl diphosphate <=> (1E,4S,5E,7R)-Germacra-1(10),5-dien-11-ol. trans,trans-Farnesyl diphosphate + H2O <=> (1E,4S,5E,7R)-Germacra-1(10),5-dien-11-ol + Diphosphate (R07647, EC 4.2.3.22). Catalysed by germacradienol/geosmin synthase: KHQ06_14685.
- Lanosterol <=> 4,4-Dimethyl-5alpha-cholesta-8,14,24-trien-3beta-ol. Lanosterol + 6 Reduced ferredoxin + 6 H+ + 3 Oxygen <=> 4,4-Dimethyl-5alpha-cholesta-8,14,24-trien-3beta-ol + Formate + 6 Oxidized ferredoxin + 4 H2O (R12323, EC 1.14.15.36). Catalysed by sterol 14alpha-demethylase: KHQ06_07700.
- 2-Hydroxy-2,4-pentadienoate <=> 2-Hydroxy-6-oxoocta-2,4,7-trienoate. 2-Hydroxy-6-oxoocta-2,4,7-trienoate + H2O <=> 2-Hydroxy-2,4-pentadienoate + Acrylic acid (R05362, EC 3.7.1.9). Catalysed by 2-hydroxymuconate-semialdehyde hydrolase: KHQ06_23915.
- 2-Methylpropanoyl-CoA <=> 2-Methylprop-2-enoyl-CoA. 2-Methylpropanoyl-CoA + Acceptor <=> 2-Methylprop-2-enoyl-CoA + Reduced acceptor (R02661, EC 1.3.8.5, 1.3.8.7). Catalysed by acyl-CoA dehydrogenase: KHQ06_04030, KHQ06_04190, KHQ06_08475, KHQ06_14015, KHQ06_24740, KHQ06_29605, KHQ06_37315; short-chain 2-methylacyl-CoA dehydrogenase: KHQ06_09890.
- 2-Methylprop-2-enoyl-CoA <=> (S)-3-Hydroxyisobutyryl-CoA. 2-Methylprop-2-enoyl-CoA + H2O <=> (S)-3-Hydroxyisobutyryl-CoA (R04224, EC 4.2.1.17). Catalysed by enoyl-CoA hydratase: KHQ06_00230, KHQ06_34705; 3-hydroxyacyl-CoA dehydrogenase / enoyl-CoA hydratase / 3-hydroxybutyryl-CoA epimerase: KHQ06_07385.
- (S)-3-Hydroxyisobutyrate <=> (S)-Methylmalonate semialdehyde. (S)-3-Hydroxyisobutyrate + NAD+ <=> (S)-Methylmalonate semialdehyde + NADH + H+ (R05066, EC 1.1.1.31). Catalysed by 3-hydroxyisobutyrate dehydrogenase: mmsB (KHQ06_00235).
- (S)-Methylmalonate semialdehyde <=> Propanoyl-CoA. (S)-Methylmalonate semialdehyde + CoA + NAD+ <=> Propanoyl-CoA + CO2 + NADH + H+ (R00935, EC 1.2.1.27). Catalysed by malonate-semialdehyde dehydrogenase (acetylating) / methylmalonate-semialdehyde dehydrogenase: KHQ06_00250, KHQ06_32755.
- (S)-Methylmalonate semialdehyde <=> Methylmalonate. (S)-Methylmalonate semialdehyde + NAD+ + H2O <=> Methylmalonate + NADH + H+ (R03869, EC 1.2.1.3). Catalysed by aldehyde dehydrogenase (NAD+): KHQ06_04870, KHQ06_13505.
- (S)-Methylmalonate semialdehyde <=> L-3-Aminoisobutanoate. L-3-Aminoisobutanoate + 2-Oxoglutarate <=> (S)-Methylmalonate semialdehyde + L-Glutamate (R04188, EC 2.6.1.22). Catalysed by 4-aminobutyrate aminotransferase / (S)-3-amino-2-methylpropionate transaminase / 5-aminovalerate transaminase: gabT.
- 2-Methylpropanoyl-CoA <=> [Dihydrolipoyllysine-residue (2-methylpropanoyl)transferase] S-(2-methylpropanoyl)dihydrolipoyllysine. 2-Methylpropanoyl-CoA + Enzyme N6-(dihydrolipoyl)lysine <=> CoA + [Dihydrolipoyllysine-residue (2-methylpropanoyl)transferase] S-(2-methylpropanoyl)dihydrolipoyllysine (R02662, EC 2.3.1.168). Catalysed by 2-oxoisovalerate dehydrogenase E2 component (dihydrolipoyl transacylase): KHQ06_00355.
- 2-Phenylacetamide <=> Phenylacetic acid. 2-Phenylacetamide + H2O <=> Phenylacetic acid + Ammonia (R02540, EC 3.5.1.4). Catalysed by amidase: KHQ06_07810, KHQ06_08250, KHQ06_15355, KHQ06_23860, KHQ06_28090, KHQ06_29140.
- 2,5-Dihydroxybenzoate <=> Maleylpyruvate. 2,5-Dihydroxybenzoate + Oxygen <=> Maleylpyruvate (R02656, EC 1.13.11.4). Catalysed by gentisate 1,2-dioxygenase: KHQ06_24195.
- Maleylpyruvate <=> 3-Fumarylpyruvate (R03868, EC 5.2.1.4). Catalysed by maleylpyruvate isomerase: KHQ06_07030, KHQ06_24205, KHQ06_24210.
- 3-Fumarylpyruvate <=> Fumarate + Pyruvate. 3-Fumarylpyruvate + H2O <=> Fumarate + Pyruvate (R01085, EC 3.7.1.5). Catalysed by acylpyruvate hydrolase: KHQ06_24200.
- Mandelonitrile <=> Prunasin. Prunasin + H2O <=> Mandelonitrile + D-Glucose (R02558, EC 3.2.1.21). Catalysed by beta-glucosidase: KHQ06_19955; beta-glucosidase: KHQ06_00865, KHQ06_11675, KHQ06_13795, KHQ06_19740, KHQ06_24920, KHQ06_24925, KHQ06_37340.
- Prunasin <=> Amygdalin. Prunasin + D-Glucose <=> Amygdalin + H2O (R02985, EC 3.2.1.21). Catalysed by beta-glucosidase: KHQ06_19955; beta-glucosidase: KHQ06_00865, KHQ06_11675, KHQ06_13795, KHQ06_19740, KHQ06_24920, KHQ06_24925, KHQ06_37340.
- Quercetin <=> Isoquercitrin. Isoquercitrin + H2O <=> Quercetin + beta-D-Glucose (R13065, EC 3.2.1.21). Catalysed by beta-glucosidase: KHQ06_19955; beta-glucosidase: KHQ06_00865, KHQ06_11675, KHQ06_13795, KHQ06_19740, KHQ06_24920, KHQ06_24925, KHQ06_37340.
- Itaconate <=> Itaconyl-CoA. ATP + Itaconate + CoA <=> ADP + Orthophosphate + Itaconyl-CoA (R02404, EC 6.2.1.5). Catalysed by succinyl-CoA synthetase alpha subunit: sucD; succinyl-CoA synthetase beta subunit: sucC.
- 2-Deoxy-5-keto-D-gluconic acid 6-phosphate <=> 2-Deoxy-5-keto-D-gluconic acid. 2-Deoxy-5-keto-D-gluconic acid + ATP <=> 2-Deoxy-5-keto-D-gluconic acid 6-phosphate + ADP (R05661, EC 2.7.1.92). Catalysed by 5-dehydro-2-deoxygluconokinase: iolC (KHQ06_20330).
- D-Fructose 6-phosphate <=> D-Fructose 1,6-bisphosphate. Diphosphate + D-Fructose 6-phosphate <=> Orthophosphate + D-Fructose 1,6-bisphosphate (R00764, EC 2.7.1.90). Catalysed by ATP-dependent phosphofructokinase / diphosphate-dependent phosphofructokinase: KHQ06_34350.
- GTP <=> GMP. GTP + H2O <=> GMP + Diphosphate (R00426, EC 3.6.1.9). Catalysed by nucleoside triphosphate diphosphatase: KHQ06_11125.
- GTP <=> Guanosine 3'-diphosphate 5'-triphosphate. ATP + GTP <=> AMP + Guanosine 3'-diphosphate 5'-triphosphate (R00429, EC 2.7.6.5). Catalysed by GTP diphosphokinase / guanosine-3',5'-bis(diphosphate) 3'-diphosphatase: KHQ06_29030.
- Guanosine 3'-diphosphate 5'-triphosphate <=> Guanosine 3',5'-bis(diphosphate). Guanosine 3'-diphosphate 5'-triphosphate + H2O <=> Guanosine 3',5'-bis(diphosphate) + Orthophosphate (R03409, EC 3.6.1.11, 3.6.1.40). Catalysed by exopolyphosphatase / guanosine-5'-triphosphate,3'-diphosphate pyrophosphatase: KHQ06_09085, KHQ06_11260.
- Guanosine 3',5'-bis(diphosphate) <=> GDP. Guanosine 3',5'-bis(diphosphate) + H2O <=> GDP + Diphosphate (R00336, EC 3.1.7.2). Catalysed by GTP diphosphokinase / guanosine-3',5'-bis(diphosphate) 3'-diphosphatase: KHQ06_29030.
- GDP <=> GTP. GTP + Pyruvate <=> GDP + Phosphoenolpyruvate (R00430, EC 2.7.1.40). Catalysed by pyruvate kinase: pyk.
- GTP <=> 3',5'-Cyclic GMP. GTP <=> 3',5'-Cyclic GMP + Diphosphate (R00434, EC 4.6.1.1). Catalysed by adenylate cyclase: KHQ06_04950, KHQ06_11735, KHQ06_21250.
- Guanosine <=> Guanine. Guanosine + H2O <=> Guanine + D-Ribose (R01677, EC 3.2.2.1). Catalysed by purine nucleosidase: KHQ06_26450.
- Guanine <=> GMP. GMP + Diphosphate <=> Guanine + 5-Phospho-alpha-D-ribose 1-diphosphate (R01229, EC 2.4.2.8). Catalysed by hypoxanthine phosphoribosyltransferase: hpt (KHQ06_08240).
- Xanthosine <=> Xanthine. Xanthosine + H2O <=> Xanthine + D-Ribose (R02143, EC 3.2.2.1). Catalysed by purine nucleosidase: KHQ06_26450.
- Xanthine <=> Xanthosine 5'-phosphate. Xanthosine 5'-phosphate + Diphosphate <=> Xanthine + 5-Phospho-alpha-D-ribose 1-diphosphate (R02142, EC 2.4.2.8). Catalysed by hypoxanthine phosphoribosyltransferase: hpt.
- Xanthosine 5'-phosphate <=> Xanthosine. Xanthosine 5'-phosphate + H2O <=> Xanthosine + Orthophosphate (R02719, EC 3.1.3.5). Catalysed by 5'-nucleotidase: KHQ06_36025; 5'-nucleotidase: KHQ06_04295.
- Xanthosine <=> Xanthine. Xanthosine + Orthophosphate <=> Xanthine + alpha-D-Ribose 1-phosphate (R02297, EC 2.4.2.1). Catalysed by purine-nucleoside phosphorylase: KHQ06_00700; purine/pyrimidine-nucleoside phosphorylase: KHQ06_29010.
- dGTP <=> dGMP. dGTP + H2O <=> dGMP + Diphosphate (R01855, EC 3.6.1.-). Catalysed by XTP/dITP diphosphohydrolase: KHQ06_37830.
- dGTP <=> Deoxyguanosine. dGTP + H2O <=> Deoxyguanosine + Triphosphate (R01856, EC 3.1.5.1). Catalysed by dGTPase: KHQ06_15440.
- Deoxyguanosine <=> dGMP. dGMP + H2O <=> Deoxyguanosine + Orthophosphate (R01968, EC 3.1.3.5). Catalysed by 5'-nucleotidase: KHQ06_36025; 5'-nucleotidase: KHQ06_04295.
- Deoxyguanosine <=> Guanine. Deoxyguanosine + Orthophosphate <=> Guanine + 2-Deoxy-D-ribose 1-phosphate (R01969, EC 2.4.2.1). Catalysed by purine-nucleoside phosphorylase: KHQ06_00700.
- Dihydrofolate <=> Folate. Dihydrofolate + NAD+ <=> Folate + NADH + H+ (R02235, EC 1.5.1.3). Catalysed by dihydrofolate reductase: KHQ06_10160.
- Folate <=> Tetrahydrofolate. Tetrahydrofolate + 2 NAD+ <=> Folate + 2 NADH + 2 H+ (R00937, EC 1.5.1.3). Catalysed by dihydrofolate reductase: KHQ06_10160.
- Tetrahydrofolate <=> 10-Formyltetrahydrofolate. 10-Formyltetrahydrofolate + H2O <=> Formate + Tetrahydrofolate (R00944, EC 3.5.1.10). Catalysed by formyltetrahydrofolate deformylase: purU (KHQ06_08910).
- Folinic acid <=> 5,10-Methenyltetrahydrofolate. ATP + Folinic acid + H+ <=> ADP + Orthophosphate + 5,10-Methenyltetrahydrofolate (R02301, EC 6.3.3.2). Catalysed by 5-formyltetrahydrofolate cyclo-ligase: KHQ06_10480.
- Tetrahydrofolate <=> 10-Formyltetrahydrofolate. L-Methionyl-tRNA + 10-Formyltetrahydrofolate <=> Tetrahydrofolate + N-Formylmethionyl-tRNA (R03940, EC 2.1.2.9). Catalysed by methionyl-tRNA formyltransferase: fmt (KHQ06_28475).
- Tetrahydrofolate <=> 5,10-Methenyltetrahydrofolate. 5'-Phosphoribosylglycinamide + 5,10-Methenyltetrahydrofolate + H2O <=> 5'-Phosphoribosyl-N-formylglycinamide + Tetrahydrofolate (R04326, EC 2.1.2.2). Catalysed by phosphoribosylglycinamide formyltransferase 1: KHQ06_10325.
- Folate <=> Tetrahydrofolate. Tetrahydrofolate + 2 NADP+ <=> Folate + 2 NADPH + 2 H+ (R00940, EC 1.5.1.3). Catalysed by dihydrofolate reductase: KHQ06_10160.
- Dihydrofolate <=> Folate. Dihydrofolate + NADP+ <=> Folate + NADPH + H+ (R02236, EC 1.5.1.3). Catalysed by dihydrofolate reductase: KHQ06_10160.
- L-Methionine <=> Methanethiol. O-Acetyl-L-homoserine + Methanethiol <=> L-Methionine + Acetate (R00651, EC 2.5.1.49). Catalysed by O-acetylhomoserine (thiol)-lyase: KHQ06_00940, KHQ06_35265.
- Thiosulfate <=> Sulfite. Thiosulfate + Cyanide ion <=> Sulfite + Thiocyanate (R01931, EC 2.8.1.1). Catalysed by thiosulfate/3-mercaptopyruvate sulfurtransferase: KHQ06_00330, KHQ06_00565, KHQ06_03070.
- Adenylyl sulfate <=> P1,P4-Bis(5'-adenosyl)tetraphosphate. Adenylyl sulfate + ATP <=> Sulfate + P1,P4-Bis(5'-adenosyl)tetraphosphate (R01618, EC 2.7.7.53). Catalysed by ATP adenylyltransferase: KHQ06_29300.
- Adenosine <=> Adenine. Adenosine + H2O <=> Adenine + D-Ribose (R01245, EC 3.2.2.1). Catalysed by purine nucleosidase: KHQ06_26450.
- Adenosine <=> Adenine. Adenosine + Orthophosphate <=> Adenine + alpha-D-Ribose 1-phosphate (R01561, EC 2.4.2.1). Catalysed by purine-nucleoside phosphorylase: KHQ06_00700; purine-nucleoside/S-methyl-5'-thioadenosine phosphorylase / adenosine deaminase: pgeF; purine/pyrimidine-nucleoside phosphorylase: KHQ06_29010.
- AMP <=> Adenine. AMP + Diphosphate <=> Adenine + 5-Phospho-alpha-D-ribose 1-diphosphate (R00190, EC 2.4.2.7). Catalysed by adenine phosphoribosyltransferase: KHQ06_29060.
- P1,P4-Bis(5'-adenosyl)tetraphosphate <=> ADP. ADP + ATP <=> Orthophosphate + P1,P4-Bis(5'-adenosyl)tetraphosphate (R00126, EC 2.7.7.53). Catalysed by ATP adenylyltransferase: KHQ06_29300.
- ATP <=> AMP. ATP + H2O <=> AMP + Diphosphate (R00087, EC 3.6.1.9). Catalysed by nucleoside triphosphate diphosphatase: KHQ06_11125.
- ATP <=> 3',5'-Cyclic AMP. ATP <=> 3',5'-Cyclic AMP + Diphosphate (R00089, EC 4.6.1.1). Catalysed by adenylate cyclase: KHQ06_04950, KHQ06_11735, KHQ06_21250.
- 3',5'-Cyclic AMP <=> AMP. 3',5'-Cyclic AMP + H2O <=> AMP (R00191, EC 3.1.4.53). Catalysed by 3',5'-cyclic-AMP phosphodiesterase: KHQ06_02555, KHQ06_11205.
- dATP <=> dADP. dATP + Pyruvate <=> dADP + Phosphoenolpyruvate (R01138, EC 2.7.1.40). Catalysed by pyruvate kinase: pyk.
- dADP <=> dAMP. ATP + dAMP <=> ADP + dADP (R01547, EC 2.7.4.3). Catalysed by adenylate kinase: KHQ06_01865.
- dAMP <=> Deoxyadenosine. dAMP + H2O <=> Deoxyadenosine + Orthophosphate (R02088, EC 3.1.3.5). Catalysed by 5'-nucleotidase: KHQ06_36025; 5'-nucleotidase: KHQ06_04295.
- Deoxyadenosine <=> Deoxyinosine. Deoxyadenosine + H2O <=> Deoxyinosine + Ammonia (R02556, EC 3.5.4.4). Catalysed by adenosine deaminase: KHQ06_00740.
- Deoxyadenosine <=> Adenine. Deoxyadenosine + Orthophosphate <=> Adenine + 2-Deoxy-D-ribose 1-phosphate (R02557, EC 2.4.2.1). Catalysed by purine-nucleoside phosphorylase: KHQ06_00700.
- Methanesulfonic acid <=> Sulfite. Methanesulfonic acid + Reduced FMN + Oxygen <=> FMN + Sulfite + H2O + Formaldehyde (R10206, EC 1.14.14.34, 1.14.14.5). Catalysed by FMN reductase: KHQ06_15190; alkanesulfonate monooxygenase: KHQ06_36030.
- Cob(I)yrinate a,c diamide <=> Adenosyl cobyrinate a,c diamide. Cob(I)yrinate a,c diamide + ATP <=> Adenosyl cobyrinate a,c diamide + Triphosphate (R05220, EC 2.5.1.17). Catalysed by cob(I)alamin adenosyltransferase: KHQ06_00010; cob(I)alamin adenosyltransferase: cobO.
- 1-(5'-Phosphoribosyl)-5-amino-4-imidazolecarboxamide <=> 5-Amino-4-imidazolecarboxyamide. 1-(5'-Phosphoribosyl)-5-amino-4-imidazolecarboxamide + Diphosphate <=> 5-Amino-4-imidazolecarboxyamide + 5-Phospho-alpha-D-ribose 1-diphosphate (R04378, EC 2.4.2.7). Catalysed by adenine phosphoribosyltransferase: KHQ06_29060.
- Inosine <=> Hypoxanthine. Inosine + H2O <=> Hypoxanthine + D-Ribose (R01770, EC 3.2.2.1). Catalysed by purine nucleosidase: KHQ06_26450.
- Hypoxanthine <=> Deoxyinosine. Deoxyinosine + Orthophosphate <=> Hypoxanthine + 2-Deoxy-D-ribose 1-phosphate (R02748, EC 2.4.2.1). Catalysed by purine-nucleoside phosphorylase: KHQ06_00700.
- IMP <=> Hypoxanthine. IMP + Diphosphate <=> Hypoxanthine + 5-Phospho-alpha-D-ribose 1-diphosphate (R01132, EC 2.4.2.8). Catalysed by hypoxanthine phosphoribosyltransferase: hpt.
- Dimethylallyl diphosphate <=> tRNA containing 6-isopentenyladenosine. Dimethylallyl diphosphate + tRNA adenine <=> Diphosphate + tRNA containing 6-isopentenyladenosine (R01122, EC 2.5.1.75). Catalysed by tRNA dimethylallyltransferase: miaA (KHQ06_31440).
- 3-Methyl-2-oxobutanoic acid <=> L-Valine. L-Valine + Pyruvate <=> 3-Methyl-2-oxobutanoic acid + L-Alanine (R01215, EC 2.6.1.66). Catalysed by alanine-synthesizing transaminase: KHQ06_04675, KHQ06_30465.
- 3-Methyl-2-oxobutanoic acid <=> [Dihydrolipoyllysine-residue (2-methylpropanoyl)transferase] S-(2-methylpropanoyl)dihydrolipoyllysine. 3-Methyl-2-oxobutanoic acid + Enzyme N6-(lipoyl)lysine <=> [Dihydrolipoyllysine-residue (2-methylpropanoyl)transferase] S-(2-methylpropanoyl)dihydrolipoyllysine + CO2 (R01701, EC 1.2.4.4). Catalysed by 2-oxoisovalerate dehydrogenase E1 component subunit alpha: pdhA; 2-oxoisovalerate dehydrogenase E1 component: KHQ06_28265.
- 2-Oxobutanoate <=> 2-(alpha-Hydroxypropyl)thiamine diphosphate. 2-Oxobutanoate + Thiamin diphosphate <=> 2-(alpha-Hydroxypropyl)thiamine diphosphate + CO2 (R10996, EC 1.2.4.4). Catalysed by 2-oxoisovalerate dehydrogenase E1 component subunit alpha: pdhA; 2-oxoisovalerate dehydrogenase E1 component: KHQ06_28265.
- 2-(alpha-Hydroxypropyl)thiamine diphosphate <=> Enzyme N6-(S-propyldihydrolipoyl)lysine. 2-(alpha-Hydroxypropyl)thiamine diphosphate + Enzyme N6-(lipoyl)lysine <=> Enzyme N6-(S-propyldihydrolipoyl)lysine + Thiamin diphosphate (R10997, EC 1.2.4.4). Catalysed by 2-oxoisovalerate dehydrogenase E1 component subunit alpha: pdhA; 2-oxoisovalerate dehydrogenase E1 component: KHQ06_28265.
- (S)-3-Methyl-2-oxopentanoic acid <=> [Dihydrolipoyllysine-residue (2-methylpropanoyl)transferase] S-(2-methylbutanoyl)dihydrolipoyllysine. (S)-3-Methyl-2-oxopentanoic acid + Enzyme N6-(lipoyl)lysine <=> [Dihydrolipoyllysine-residue (2-methylpropanoyl)transferase] S-(2-methylbutanoyl)dihydrolipoyllysine + CO2 (R04225, EC 1.2.4.4). Catalysed by 2-oxoisovalerate dehydrogenase E1 component subunit alpha: pdhA; 2-oxoisovalerate dehydrogenase E1 component: KHQ06_28265.
- (S)-2-Methylbutanoyl-CoA <=> [Dihydrolipoyllysine-residue (2-methylpropanoyl)transferase] S-(2-methylbutanoyl)dihydrolipoyllysine. (S)-2-Methylbutanoyl-CoA + Enzyme N6-(dihydrolipoyl)lysine <=> CoA + [Dihydrolipoyllysine-residue (2-methylpropanoyl)transferase] S-(2-methylbutanoyl)dihydrolipoyllysine (R03174, EC 2.3.1.168). Catalysed by 2-oxoisovalerate dehydrogenase E2 component (dihydrolipoyl transacylase): KHQ06_00355.
- D-Fructose 1-phosphate <=> Glycerone phosphate. D-Fructose 1-phosphate <=> Glycerone phosphate + D-Glyceraldehyde (R02568, EC 4.1.2.13). Catalysed by fructose-bisphosphate aldolase, class II: fbaA.
- beta-D-Glucose <=> beta-D-Glucose 6-phosphate. ATP + beta-D-Glucose <=> ADP + beta-D-Glucose 6-phosphate (R01600, EC 2.7.1.2). Catalysed by glucokinase: KHQ06_17555.
- beta-D-Glucose <=> beta-D-Glucose 6-phosphate. Polyphosphate + beta-D-Glucose <=> Polyphosphate + beta-D-Glucose 6-phosphate (R02187, EC 2.7.1.63). Catalysed by polyphosphate glucokinase: KHQ06_30560.
- alpha-D-Glucose 6-phosphate <=> alpha-D-Glucose. Protein N(pi)-phospho-L-histidine + D-Glucose <=> Protein histidine + alpha-D-Glucose 6-phosphate (R02738, EC 2.7.1.199). Catalysed by sugar PTS system EIIA component: KHQ06_27990.
- CTP <=> CMP. CTP + H2O <=> CMP + Diphosphate (R00515, EC 3.6.1.9, 3.6.1.-). Catalysed by nucleoside triphosphate diphosphatase: KHQ06_11125; nucleoside triphosphate pyrophosphatase: maf (KHQ06_00575).
- CMP <=> Cytidine. CMP + H2O <=> Cytidine + Orthophosphate (R00511, EC 3.1.3.5). Catalysed by 5'-nucleotidase: KHQ06_36025; 5'-nucleotidase: KHQ06_04295.
- Uracil <=> Cytosine. Cytosine + H2O <=> Uracil + Ammonia (R00974, EC 3.5.4.1). Catalysed by cytosine/creatinine deaminase: KHQ06_29130; cytosine/creatinine deaminase: KHQ06_32725.
- Cytidine <=> Cytosine. Cytidine + Orthophosphate <=> Cytosine + alpha-D-Ribose 1-phosphate (R02296, EC 2.4.2.2). Catalysed by purine/pyrimidine-nucleoside phosphorylase: KHQ06_29010.
- CDP <=> CMP. ATP + CMP <=> ADP + CDP (R00512, EC 2.7.4.25). Catalysed by CMP/dCMP kinase: KHQ06_19190.
- dCTP <=> dUTP. dCTP + H2O <=> dUTP + Ammonia (R02325, EC 3.5.4.13). Catalysed by dCTP deaminase: KHQ06_04695.
- dUDP <=> dUMP. ATP + dUMP <=> ADP + dUDP (R02098, EC 2.7.4.9). Catalysed by dTMP kinase: KHQ06_12880.
- L-Serine <=> L-Cysteine. L-Serine + Hydrogen sulfide <=> L-Cysteine + H2O (R00891, EC 4.2.1.22). Catalysed by cystathionine beta-synthase: KHQ06_11215, KHQ06_11525.
- L-Serine <=> 5,10-Methylenetetrahydromethanopterin. L-Serine + 5,6,7,8-Tetrahydromethanopterin <=> 5,10-Methylenetetrahydromethanopterin + Glycine + H2O (R09099, EC 2.1.2.1). Catalysed by glycine hydroxymethyltransferase: KHQ06_11765.
- D-Glycerate <=> 2-Hydroxy-3-oxopropanoate. D-Glycerate + NAD+ <=> 2-Hydroxy-3-oxopropanoate + NADH + H+ (R01745, EC 1.1.1.60). Catalysed by 2-hydroxy-3-oxopropionate reductase: KHQ06_14265.
- D-Glycerate <=> 2-Hydroxy-3-oxopropanoate. D-Glycerate + NADP+ <=> 2-Hydroxy-3-oxopropanoate + NADPH + H+ (R01747, EC 1.1.1.60). Catalysed by 2-hydroxy-3-oxopropionate reductase: KHQ06_14265.
- Chitin <=> N-Acetyl-D-glucosamine. Chitin + H2O <=> N-Acetyl-D-glucosamine + Chitin (R01206, EC 3.2.1.14). Catalysed by chitinase: KHQ06_07675.
- Chitin <=> Chitobiose. Chitin + H2O <=> Chitobiose + Chitin (R02334, EC 3.2.1.14). Catalysed by chitinase: KHQ06_07675.
- Chitobiose <=> N-Acetyl-D-glucosamine. Chitobiose + H2O <=> 2 N-Acetyl-D-glucosamine (R00022, EC 3.2.1.52). Catalysed by beta-N-acetylhexosaminidase: KHQ06_04770; hexosaminidase: KHQ06_15570.
- Uroporphyrinogen I <=> Coproporphyrinogen I. Uroporphyrinogen I <=> Coproporphyrinogen I + 4 CO2 (R04972, EC 4.1.1.37). Catalysed by uroporphyrinogen decarboxylase: hemE.
- Protoporphyrin <=> Magnesium protoporphyrin. ATP + Protoporphyrin + Magnesium cation + H2O <=> ADP + Orthophosphate + Magnesium protoporphyrin + 2 H+ (R03877, EC 6.6.1.1). Catalysed by magnesium chelatase subunit D: KHQ06_32860.
- Heme <=> Heme O. Heme + H2O + trans,trans-Farnesyl diphosphate <=> Heme O + Diphosphate (R07411, EC 2.5.1.141). Catalysed by heme o synthase: KHQ06_28045.
- Heme O <=> Heme A. Heme O + H2O + 2 Acceptor <=> Heme A + 2 Reduced acceptor (R07412, EC 1.17.99.9). Catalysed by heme a synthase: KHQ06_27880.
- Heme <=> Biliverdin. Heme + 6 Reduced ferredoxin + 3 Oxygen + 6 H+ <=> Biliverdin + Fe2+ + CO + 6 Oxidized ferredoxin + 3 H2O (R11579, EC 1.14.15.20). Catalysed by heme oxygenase (biliverdin-producing, ferredoxin): KHQ06_08185.
- Hydroxyproline <=> L-1-Pyrroline-3-hydroxy-5-carboxylate. Hydroxyproline + NAD+ <=> L-1-Pyrroline-3-hydroxy-5-carboxylate + NADH + H+ (R03291, EC 1.5.1.2). Catalysed by pyrroline-5-carboxylate reductase: KHQ06_09105.
- Hydroxyproline <=> L-1-Pyrroline-3-hydroxy-5-carboxylate. Hydroxyproline + NADP+ <=> L-1-Pyrroline-3-hydroxy-5-carboxylate + NADPH + H+ (R03293, EC 1.5.1.2). Catalysed by pyrroline-5-carboxylate reductase: KHQ06_09105.
- alpha-D-Ribose 1-phosphate <=> D-Ribose 5-phosphate (R01057, EC 5.4.2.2). Catalysed by phosphoglucomutase: pgm.
- UMP <=> UTP. UTP + H2O <=> UMP + Diphosphate (R00662, EC 3.6.1.9, 3.6.1.-). Catalysed by nucleoside triphosphate diphosphatase: KHQ06_11125; nucleoside triphosphate pyrophosphatase: maf.
- UMP <=> Uridine. UMP + H2O <=> Uridine + Orthophosphate (R00963, EC 3.1.3.5). Catalysed by 5'-nucleotidase: KHQ06_36025; 5'-nucleotidase: KHQ06_04295.
- UMP <=> Uracil. UMP + Diphosphate <=> Uracil + 5-Phospho-alpha-D-ribose 1-diphosphate (R00966, EC 2.4.2.9). Catalysed by uracil phosphoribosyltransferase: upp (KHQ06_00710); pyrimidine operon attenuation protein / uracil phosphoribosyltransferase: pyrR (KHQ06_28595).
- Thiamin diphosphate <=> Thiamin monophosphate. Thiamin diphosphate + H2O <=> Thiamin monophosphate + Orthophosphate (R00615, EC 3.6.1.-). Catalysed by ribosome biogenesis GTPase / thiamine phosphate phosphatase: rsgA.
- Thiamin diphosphate <=> Thiamin triphosphate. Thiamin diphosphate + ADP <=> Thiamin triphosphate + AMP (R11319, EC 2.7.4.3). Catalysed by adenylate kinase: KHQ06_01865.
- 1-Phosphatidyl-D-myo-inositol <=> Inositol 1-phosphate. 1-Phosphatidyl-D-myo-inositol + H2O <=> Inositol 1-phosphate + 1,2-Diacyl-sn-glycerol (R03332, EC 3.1.4.3, 4.6.1.13). Catalysed by phospholipase C: KHQ06_00835, KHQ06_11420, KHQ06_18520, KHQ06_22420, KHQ06_32695; 1-phosphatidylinositol phosphodiesterase: KHQ06_19985.
- Inositol 1-phosphate <=> myo-Inositol. Inositol 1-phosphate + H2O <=> myo-Inositol + Orthophosphate (R01185, EC 3.1.3.25). Catalysed by myo-inositol-1(or 4)-monophosphatase: KHQ06_08140, KHQ06_18200, KHQ06_30555.
- myo-Inositol <=> 2,4,6/3,5-Pentahydroxycyclohexanone. myo-Inositol + NAD+ <=> 2,4,6/3,5-Pentahydroxycyclohexanone + NADH + H+ (R01183, EC 1.1.1.18). Catalysed by myo-inositol 2-dehydrogenase / D-chiro-inositol 1-dehydrogenase: KHQ06_20300.
- 2,4,6/3,5-Pentahydroxycyclohexanone <=> 3D-3,5/4-Trihydroxycyclohexane-1,2-dione. 2,4,6/3,5-Pentahydroxycyclohexanone <=> 3D-3,5/4-Trihydroxycyclohexane-1,2-dione + H2O (R02782, EC 4.2.1.44). Catalysed by inosose dehydratase: KHQ06_20310.
- 3D-3,5/4-Trihydroxycyclohexane-1,2-dione <=> 5-Deoxy-D-glucuronate. 3D-3,5/4-Trihydroxycyclohexane-1,2-dione + H2O <=> 5-Deoxy-D-glucuronate (R08603, EC 3.7.1.22). Catalysed by 3D-(3,5/4)-trihydroxycyclohexane-1,2-dione acylhydrolase (decyclizing): iolD (KHQ06_20345).
- 1-Phosphatidyl-D-myo-inositol <=> Phosphatidyl-myo-inositol monomannoside. GDP-D-mannose + 1-Phosphatidyl-D-myo-inositol <=> GDP + Phosphatidyl-myo-inositol monomannoside (R12038, EC 2.4.1.345). Catalysed by phosphatidyl-myo-inositol alpha-mannosyltransferase: KHQ06_29285.
- Triacylated phosphatidyl-myo-inositol monomannoside <=> Triacylated phosphatidyl-myo-inositol dimannoside. GDP-D-mannose + Triacylated phosphatidyl-myo-inositol monomannoside <=> GDP + Triacylated phosphatidyl-myo-inositol dimannoside (R12041, EC 2.4.1.346). Catalysed by phosphatidyl-myo-inositol dimannoside synthase: KHQ06_17530.
- Triacylated phosphatidyl-myo-inositol dimannoside <=> Triacylated phosphatidyl-myo-inositol trimannoside. GDP-D-mannose + Triacylated phosphatidyl-myo-inositol dimannoside <=> GDP + Triacylated phosphatidyl-myo-inositol trimannoside (R11994, EC 2.4.1.-). Catalysed by alpha-1,6-mannosyltransferase: KHQ06_23355.
- Phosphatidyl-myo-inositol monomannoside <=> Phosphatidyl-myo-inositol dimannoside. GDP-D-mannose + Phosphatidyl-myo-inositol monomannoside <=> GDP + Phosphatidyl-myo-inositol dimannoside (R12040, EC 2.4.1.346). Catalysed by phosphatidyl-myo-inositol dimannoside synthase: KHQ06_17530.
- Menaquinone <=> Menaquinol. Menaquinone + H+ + NADH <=> Menaquinol + NAD+ (R02964, EC 1.6.5.2). Catalysed by NAD(P)H dehydrogenase (quinone): KHQ06_03745.
- 4-Hydroxybenzoate <=> 3,4-Dihydroxybenzoate. 4-Hydroxybenzoate + Oxygen + NADPH + H+ <=> 3,4-Dihydroxybenzoate + NADP+ + H2O (R01298, EC 1.14.13.2). Catalysed by p-hydroxybenzoate 3-monooxygenase: KHQ06_34510.
- 2-Polyprenyl-6-methoxy-1,4-benzoquinone <=> 2-Polyprenyl-3-methyl-6-methoxy-1,4-benzoquinone. 2-Polyprenyl-6-methoxy-1,4-benzoquinone + S-Adenosyl-L-methionine <=> 2-Polyprenyl-3-methyl-6-methoxy-1,4-benzoquinone + S-Adenosyl-L-homocysteine (R08774). Catalysed by demethylmenaquinone methyltransferase / 2-methoxy-6-polyprenyl-1,4-benzoquinol methylase: KHQ06_09390.
- Links Ubiquinol and Ubiquinone. 2 Ubiquinol + Oxygen + 4 H+ <=> 2 Ubiquinone + 2 H2O + 4 H+ (R11325, EC 7.1.1.7). Catalysed by cytochrome bd ubiquinol oxidase subunit II: cydB (KHQ06_03095).
- meso-2,6-Diaminoheptanedioate <=> UDP-N-acetylmuramoyl-L-alanyl-gamma-D-glutamyl-meso-2,6-diaminopimelate. ATP + UDP-N-acetylmuramoyl-L-alanyl-D-glutamate + meso-2,6-Diaminoheptanedioate <=> ADP + Orthophosphate + UDP-N-acetylmuramoyl-L-alanyl-gamma-D-glutamyl-meso-2,6-diaminopimelate (R02788, EC 6.3.2.13). Catalysed by UDP-N-acetylmuramoyl-L-alanyl-D-glutamate--2,6-diaminopimelate ligase: KHQ06_17670.
- UDP-N-acetylmuramoyl-L-alanyl-gamma-D-glutamyl-meso-2,6-diaminopimelate <=> UDP-N-acetylmuramoyl-L-alanyl-D-glutamyl-6-carboxy-L-lysyl-D-alanyl-D-alanine. ATP + UDP-N-acetylmuramoyl-L-alanyl-gamma-D-glutamyl-meso-2,6-diaminopimelate + D-Alanyl-D-alanine <=> ADP + Orthophosphate + UDP-N-acetylmuramoyl-L-alanyl-D-glutamyl-6-carboxy-L-lysyl-D-alanyl-D-alanine (R04617, EC 6.3.2.10). Catalysed by UDP-N-acetylmuramoyl-tripeptide--D-alanyl-D-alanine ligase: KHQ06_17675.
- UDP-N-acetylmuramoyl-L-alanyl-D-glutamyl-6-carboxy-L-lysyl-D-alanyl-D-alanine <=> Undecaprenyl-diphospho-N-acetylmuramoyl-L-alanyl-D-glutamyl-meso-2,6-diaminopimeloyl-D-alanyl-D-alanine. UDP-N-acetylmuramoyl-L-alanyl-D-glutamyl-6-carboxy-L-lysyl-D-alanyl-D-alanine + di-trans,poly-cis-Undecaprenyl phosphate <=> UMP + Undecaprenyl-diphospho-N-acetylmuramoyl-L-alanyl-D-glutamyl-meso-2,6-diaminopimeloyl-D-alanyl-D-alanine (R05630, EC 2.7.8.13). Catalysed by phospho-N-acetylmuramoyl-pentapeptide-transferase: mraY (KHQ06_17680), mraY (KHQ06_24820), mraY (KHQ06_31860).
- Undecaprenyl-diphospho-N-acetylmuramoyl-L-alanyl-D-glutamyl-meso-2,6-diaminopimeloyl-D-alanyl-D-alanine <=> Undecaprenyl-diphospho-N-acetylmuramoyl-(N-acetylglucosamine)-L-alanyl-D-glutamyl-meso-2,6-diaminopimeloyl-D-alanyl-D-alanine. Undecaprenyl-diphospho-N-acetylmuramoyl-L-alanyl-D-glutamyl-meso-2,6-diaminopimeloyl-D-alanyl-D-alanine + UDP-N-acetyl-alpha-D-glucosamine <=> Undecaprenyl-diphospho-N-acetylmuramoyl-(N-acetylglucosamine)-L-alanyl-D-glutamyl-meso-2,6-diaminopimeloyl-D-alanyl-D-alanine + UDP (R05032, EC 2.4.1.227). Catalysed by UDP-N-acetylglucosamine--N-acetylmuramyl-(pentapeptide) pyrophosphoryl-undecaprenol N-acetylglucosamine transferase: KHQ06_14680.
- UDP-glucose <=> D-Glucose 1-phosphate. UDP-glucose + H2O <=> UMP + D-Glucose 1-phosphate (R00287, EC 3.6.1.9). Catalysed by nucleoside triphosphate diphosphatase: KHQ06_11125.
